Nitrobacter_winogradskyi_Nb-255_SEED_model (yw595/SEED): n-Phenylalkanoic acid degradation
Organism: Nitrobacter winogradskyi
7 reactions and 2 genes.

1. myristoyl-CoA:acetylCoA C-myristoyltransferase, EC 2.3.1.16
   Acetyl-CoA + Myristoyl-CoA ⇌ CoA + 3-Oxopalmitoyl-CoA  (cytosol)
   Genes: (peg.3067) or (peg.748)

2. Hexanoyl-CoA:acetyl-CoA C-acyltransferase, EC 2.3.1.16
   Acetyl-CoA + Hexanoyl-CoA ⇌ CoA + 3-Oxooctanoyl-CoA  (cytosol)
   Genes: (peg.3067) or (peg.748)

3. Acetyl-CoA:acetyl-CoA C-acetyltransferase, EC 2.3.1.9
   Acetyl-CoA + Butyryl-CoA ⇌ CoA + 3-Oxohexanoyl-CoA  (cytosol)
   Genes: (peg.3067) or (peg.748)

4. Decanoyl-CoA:acetyl-CoA C-acyltransferase, EC 2.3.1.16
   Acetyl-CoA + Decanoyl-CoA ⇌ CoA + 3-Oxododecanoyl-CoA  (cytosol)
   Genes: (peg.3067) or (peg.748)

5. Lauroyl-CoA:acetyl-CoA C-acyltransferase, EC 2.3.1.16
   Acetyl-CoA + Lauroyl-CoA ⇌ CoA + 3-Oxotetradecanoyl-CoA  (cytosol)
   Genes: (peg.3067) or (peg.748)

6. Acetyl-CoA:acetyl-CoA C-acetyltransferase, EC 2.3.1.9
   2 Acetyl-CoA ⇌ CoA + Acetoacetyl-CoA  (cytosol)
   Genes: (peg.3067) or (peg.748)

7. Octanoyl-CoA:acetyl-CoA C-acyltransferase, EC 2.3.1.16
   Acetyl-CoA + Octanoyl-CoA ⇌ CoA + 3-Oxodecanoyl-CoA  (cytosol)
   Genes: (peg.3067) or (peg.748)

Genes: peg.3067, peg.748